Organism: Bos taurus
Category: Metabolite Pathway / Metabolic
Propagated by homology from SMP0017297

Summary:
A triglyceride (TG, triacylglycerol, TAG, or triacylglyceride) is an ester derived from glycerol and three fatty acids. Triglycerides are the main constituents of body fat in humans and other animals, as well as vegetable fat. They are also present in the blood to enable the bidirectional transference of adipose fat and blood glucose from the liver, and are a major component of human skin oils. (Wikipedia) De novo biosynthesis of triglycerides is also known as the phosphatidic acid pathway, and it is mainly associated with the liver and adipose tissue. All membrane-localized enzymes are coloured dark green in the image. First, dihydroxyacetone phosphate (or glycerone phosphate) from glycolysis is used by the cytosolic enzyme glycerol-3-phosphate dehydrogenase [NAD(+)] to synthesize sn-glycerol 3-phosphate. Second, the mitochondrial outer membrane enzyme glycerol-3-phosphate acyltransferase esterifies an acyl-group to the sn-1 position of sn-glycerol 3-phosphate to form 1-acyl-sn-glycerol 3-phosphate (lysophosphatidic acid or LPA). The next three steps are localized to the endoplasmic reticulum membrane. The enzyme 1-acyl-sn-glycerol-3-phosphate acyltransferase converts LPA into phosphatidic acid (1,2-diacyl-sn-glycerol 3-phosphate) by esterifying an acyl-group to the sn-2 position of the glycerol backbone. Next, magnesium-dependent phosphatidate phosphatase catalyzes the conversion of phosphatidic acid into diacylglycerol. Last, the enzyme diacylglycerol O-acyltransferase synthesizes triacylglycerol from diacylglycerol and a fatty acyl-CoA.

Reactions among these elements:
1. Dihydroxyacetone phosphate + NADH => Glycerol 3-phosphate + NAD; catalyst: Glycerol-3-phosphate dehydrogenase [NAD(+)], cytoplasmic (GPD1)
2. Pentadecanoyl-CoA + Glycerol 3-phosphate => Coenzyme A + LysoPA(15:0/0:0); catalyst: Glycerol-3-phosphate acyltransferase (GNPAT), glycerol-3-phosphate acyltransferase
3. LysoPA(15:0/0:0) + Nervonoyl-CoA => Coenzyme A + PA(15:0/24:1(15Z)); catalyst: 1-Acyl-sn-glycerol-3-phosphate acyltransferase (AGPAT1)
4. PA(15:0/24:1(15Z)) + Water => DG(15:0/24:1(15Z)/0:0) + Phosphate; catalyst: Phosphatidate phosphatase
5. DG(15:0/24:1(15Z)/0:0) + Osbondoyl-CoA => TG(15:0/24:1(15Z)/22:5(4Z,7Z,10Z,13Z,16Z)) + Coenzyme A; catalyst: Diacylglycerol O-acyltransferase

Proteins:
Glycerol-3-phosphate dehydrogenase [NAD(+)], cytoplasmic (GPD1, Q5EA88)

Metabolites:
Coenzyme A; DG(15:0/24:1(15Z)/0:0); Dihydroxyacetone phosphate; Glycerol 3-phosphate; Hydrogen Ion; LysoPA(15:0/0:0); NAD; NADH; Nervonoyl-CoA; Osbondoyl-CoA; PA(15:0/24:1(15Z)); Pentadecanoyl-CoA; Phosphate; TG(15:0/24:1(15Z)/22:5(4Z,7Z,10Z,13Z,16Z)); Water

References:
PMID 16305752, PMID 16276094, PMID 11860120, PMID 19393038, PMID 11827942, PMID 12077321

Pathway: De Novo Triacylglycerol Biosynthesis TG(15:0/24:1(15Z)/22:5(4Z,7Z,10Z,13Z,16Z)) (SMP0151601)